Biosynthesis of nucleotide sugars - Paenibacillus sp. FSL H7-0737
KEGG pathway paej01250
Organism: Paenibacillus sp. FSL H7-0737 (Prokaryotes > Bacteria > Bacilli > Paenibacillus)
Derived from the reference map by orthology, which does not show that the pathway is active here.
Class: Pathway map

[UDP-MurNAc biosynthesis, Fru-6P => UDP-MurNAc (module M00995, complete in this genome)]
1. D-Fructose 6-phosphate => D-Glucosamine 6-phosphate. L-Glutamine + D-Fructose 6-phosphate <=> L-Glutamate + D-Glucosamine 6-phosphate (R00768, EC 2.6.1.16). Catalysed by glutamine---fructose-6-phosphate transaminase (isomerizing): H70737_27060.
2. D-Glucosamine 6-phosphate => alpha-D-Glucosamine 1-phosphate. alpha-D-Glucosamine 1-phosphate <=> D-Glucosamine 6-phosphate (R02060, EC 5.4.2.10). Catalysed by phosphoglucosamine mutase: H70737_27070.
3. alpha-D-Glucosamine 1-phosphate => N-Acetyl-alpha-D-glucosamine 1-phosphate. Acetyl-CoA + alpha-D-Glucosamine 1-phosphate <=> CoA + N-Acetyl-alpha-D-glucosamine 1-phosphate (R05332, EC 2.3.1.157). Catalysed by bifunctional UDP-N-acetylglucosamine pyrophosphorylase / glucosamine-1-phosphate N-acetyltransferase: glmU (H70737_00245).
4. N-Acetyl-alpha-D-glucosamine 1-phosphate => UDP-N-acetyl-alpha-D-glucosamine. UTP + N-Acetyl-alpha-D-glucosamine 1-phosphate <=> Diphosphate + UDP-N-acetyl-alpha-D-glucosamine (R00416, EC 2.7.7.23). Catalysed by bifunctional UDP-N-acetylglucosamine pyrophosphorylase / glucosamine-1-phosphate N-acetyltransferase: glmU.
5. UDP-N-acetyl-alpha-D-glucosamine => UDP-N-acetyl-3-(1-carboxyvinyl)-D-glucosamine. Phosphoenolpyruvate + UDP-N-acetyl-alpha-D-glucosamine <=> UDP-N-acetyl-3-(1-carboxyvinyl)-D-glucosamine + Orthophosphate (R00660, EC 2.5.1.7). Catalysed by UDP-N-acetylglucosamine 1-carboxyvinyltransferase: H70737_00680, H70737_23125, H70737_28430.
6. UDP-N-acetyl-3-(1-carboxyvinyl)-D-glucosamine => UDP-N-acetylmuramate. UDP-N-acetylmuramate + NAD+ <=> UDP-N-acetyl-3-(1-carboxyvinyl)-D-glucosamine + NADH + H+ (R03191, EC 1.3.1.98). Catalysed by UDP-N-acetylmuramate dehydrogenase: murB (H70737_16060). Alternatively: UDP-N-acetylmuramate + NADP+ <=> UDP-N-acetyl-3-(1-carboxyvinyl)-D-glucosamine + NADPH + H+ (R03192, EC 1.3.1.98). Catalysed by UDP-N-acetylmuramate dehydrogenase: murB.

[dTDP-L-Rha biosynthesis, Glc-1P => dTDP-L-Rha (module M00793, complete in this genome)]
1. D-Glucose 1-phosphate => dTDP-glucose. dTTP + D-Glucose 1-phosphate <=> Diphosphate + dTDP-glucose (R02328, EC 2.7.7.24). Catalysed by glucose-1-phosphate thymidylyltransferase: H70737_25240, H70737_27830.
2. dTDP-glucose => dTDP-4-oxo-6-deoxy-D-glucose. dTDP-glucose <=> dTDP-4-oxo-6-deoxy-D-glucose + H2O (R06513, EC 4.2.1.46). Catalysed by dTDP-glucose 4,6-dehydratase: H70737_27820.
3. dTDP-4-oxo-6-deoxy-D-glucose <=> dTDP-4-dehydro-beta-L-rhamnose (R06514, EC 5.1.3.13). Catalysed by dTDP-4-dehydrorhamnose 3,5-epimerase: H70737_27825, H70737_28205.
4. dTDP-4-dehydro-beta-L-rhamnose => dTDP-L-rhamnose. dTDP-L-rhamnose + NADP+ <=> dTDP-4-dehydro-beta-L-rhamnose + NADPH + H+ (R02777, EC 1.1.1.133). Catalysed by dTDP-4-dehydrorhamnose reductase: H70737_25145, H70737_27815.

[UDP-L-FucNAc biosynthesis, UDP-GlcNAc => UDP-L-FucNAc (module M00923, complete in this genome)]
1. UDP-N-acetyl-alpha-D-glucosamine => UDP-2-acetamido-2,6-dideoxy-beta-L-arabino-hexos-4-ulose. UDP-N-acetyl-alpha-D-glucosamine <=> UDP-2-acetamido-2,6-dideoxy-beta-L-arabino-hexos-4-ulose + H2O (R09697, EC 4.2.1.115). Catalysed by UDP-N-acetylglucosamine 4,6-dehydratase: H70737_24335, H70737_25150, H70737_29770.
2. UDP-2-acetamido-2,6-dideoxy-beta-L-arabino-hexos-4-ulose <=> UDP-2-acetamido-2,6-dideoxy-beta-L-lyxo-4-hexulose (R12553, EC 1.1.1.367). Catalysed by UDP-2-acetamido-2,6-beta-L-arabino-hexul-4-ose reductase: H70737_24330.
3. UDP-2-acetamido-2,6-dideoxy-beta-L-lyxo-4-hexulose => UDP-2-acetamido-2,6-dideoxy-beta-L-talose. UDP-2-acetamido-2,6-dideoxy-beta-L-lyxo-4-hexulose + NADPH + H+ <=> UDP-2-acetamido-2,6-dideoxy-beta-L-talose + NADP+ (R12552, EC 1.1.1.367). Catalysed by UDP-2-acetamido-2,6-beta-L-arabino-hexul-4-ose reductase: H70737_24330.
4. UDP-2-acetamido-2,6-dideoxy-beta-L-talose <=> UDP-N-acetyl-beta-L-fucosamine (R10676, EC 5.1.3.28). Catalysed by UDP-N-acetyl-L-fucosamine synthase: H70737_24325.

[UDP-Glc biosynthesis, Glc => UDP-Glc (module M00549, complete in this genome)]
1. alpha-D-Glucose => alpha-D-Glucose 6-phosphate. ATP + alpha-D-Glucose <=> ADP + alpha-D-Glucose 6-phosphate (R01786, EC 2.7.1.2). Catalysed by glucokinase: H70737_00935, H70737_05165, H70737_12560, H70737_13225, H70737_20295.
2. alpha-D-Glucose 6-phosphate => D-Glucose 1-phosphate. D-Glucose 1-phosphate <=> alpha-D-Glucose 6-phosphate (R00959, EC 5.4.2.2). Catalysed by phosphoglucomutase: H70737_28385.
3. D-Glucose 1-phosphate => UDP-glucose. UTP + D-Glucose 1-phosphate <=> Diphosphate + UDP-glucose (R00289, EC 2.7.7.9). Catalysed by UTP--glucose-1-phosphate uridylyltransferase: H70737_02905, H70737_04795, H70737_27895.

[UDP-Gal biosynthesis, Gal => UDP-Gal (module M00554, complete in this genome)]
1. alpha-D-Galactose => alpha-D-Galactose 1-phosphate. ATP + alpha-D-Galactose <=> ADP + alpha-D-Galactose 1-phosphate (R01092, EC 2.7.1.6). Catalysed by galactokinase: H70737_07985, H70737_18310.
2. alpha-D-Galactose 1-phosphate => UDP-alpha-D-galactose. UDP-glucose + alpha-D-Galactose 1-phosphate <=> D-Glucose 1-phosphate + UDP-alpha-D-galactose (R00955, EC 2.7.7.12). Catalysed by UDPglucose--hexose-1-phosphate uridylyltransferase: H70737_07995.

[CDP-Abe biosynthesis, Glc-1P => CDP-Abe (module M01030, partly present)]
1. D-Glucose 1-phosphate => CDP-glucose. CTP + D-Glucose 1-phosphate <=> Diphosphate + CDP-glucose (R00956, EC 2.7.7.33). Catalysed by glucose-1-phosphate cytidylyltransferase: H70737_28220.
2. CDP-glucose => CDP-4-dehydro-6-deoxy-D-glucose. CDP-glucose <=> CDP-4-dehydro-6-deoxy-D-glucose + H2O (R02426, EC 4.2.1.45). Catalysed by CDP-glucose 4,6-dehydratase: H70737_28215.
3. CDP-4-dehydro-6-deoxy-D-glucose => CDP-4-dehydro-3,6-dideoxy-D-glucose. Reaction R03391 or R03392. No gene is listed for this step.
4. CDP-4-dehydro-3,6-dideoxy-D-glucose => CDP-abequose. Reaction R08711. No gene is listed for this step.

[GDP-Man biosynthesis, Fru-6P => GDP-Man (module M01000, partly present)]
1. D-Fructose 6-phosphate <=> D-Mannose 6-phosphate. D-Mannose 6-phosphate <=> D-Fructose 6-phosphate (R00772, EC 5.3.1.8). Catalysed by mannose-6-phosphate isomerase: H70737_06505.
2. D-Mannose 6-phosphate => D-Mannose 1-phosphate. Reaction R01818. No gene is listed for this step.
3. D-Mannose 1-phosphate => GDP-mannose. GTP + D-Mannose 1-phosphate <=> Diphosphate + GDP-mannose (R00885, EC 2.7.7.13). Catalysed by mannose-1-phosphate guanylyltransferase: H70737_01640, H70737_04855.

[Further reactions]
  UDP-N-acetyl-2-amino-2-deoxy-D-glucuronate => UDP-2-acetamido-2-deoxy-alpha-D-ribo-hex-3-uluronate. UDP-N-acetyl-2-amino-2-deoxy-D-glucuronate + NAD+ <=> UDP-2-acetamido-2-deoxy-alpha-D-ribo-hex-3-uluronate + NADH + H+ (R10140, EC 1.1.1.335). Catalysed by UDP-N-acetyl-2-amino-2-deoxyglucuronate dehydrogenase: H70737_13620.
  UDP-2-acetamido-3-amino-2,3-dideoxy-alpha-D-glucuronate => UDP-2,3-diacetamido-2,3-dideoxy-alpha-D-glucuronate. Acetyl-CoA + UDP-2-acetamido-3-amino-2,3-dideoxy-alpha-D-glucuronate <=> CoA + UDP-2,3-diacetamido-2,3-dideoxy-alpha-D-glucuronate (R10100, EC 2.3.1.201). Catalysed by UDP-2-acetamido-3-amino-2,3-dideoxy-glucuronate N-acetyltransferase: H70737_27850.
  1,6-Anhydro-N-acetyl-beta-muramate => N-Acetylmuramic acid 6-phosphate. ATP + 1,6-Anhydro-N-acetyl-beta-muramate + H2O <=> ADP + N-Acetylmuramic acid 6-phosphate (R12755, EC 2.7.1.170). Catalysed by anhydro-N-acetylmuramic acid kinase: H70737_19355.
  UDP-glucose => UDP-glucuronate. UDP-glucose + H2O + 2 NAD+ <=> UDP-glucuronate + 2 NADH + 2 H+ (R00286, EC 1.1.1.22). Catalysed by UDPglucose 6-dehydrogenase: H70737_04850, H70737_24375.
  UDP-N-acetyl-alpha-D-glucosamine <=> UDP-N-acetyl-D-mannosamine (R00420, EC 5.1.3.14). Catalysed by UDP-N-acetylglucosamine 2-epimerase (non-hydrolysing): H70737_25155, H70737_28490.
  UDP-glucose <=> UDP-alpha-D-galactose (R00291, EC 5.1.3.2). Catalysed by UDP-glucose 4-epimerase: H70737_07990, H70737_17560.
  D-Glucose 1-phosphate => ADP-glucose. ATP + D-Glucose 1-phosphate <=> Diphosphate + ADP-glucose (R00948, EC 2.7.7.27). Catalysed by glucose-1-phosphate adenylyltransferase: glgC (H70737_02935), H70737_02940, glgC (H70737_16590).
  alpha-D-Glucose 6-phosphate <=> D-Fructose 6-phosphate (R13199, EC 5.3.1.9). Catalysed by glucose-6-phosphate isomerase: H70737_06140.
  D-Fructose => D-Fructose 6-phosphate. ATP + D-Fructose <=> ADP + D-Fructose 6-phosphate (R00760, EC 2.7.1.4). Catalysed by fructokinase: H70737_07150, H70737_08205.

[Modules complete in this genome]
  UDP-Glc biosynthesis, Glc => UDP-Glc (M00549)
  UDP-Gal biosynthesis, Gal => UDP-Gal (M00554)
  dTDP-L-Rha biosynthesis, Glc-1P => dTDP-L-Rha (M00793)
  UDP-L-FucNAc biosynthesis, UDP-GlcNAc => UDP-L-FucNAc (M00923)
  UDP-GlcNAc biosynthesis, prokaryotes, Fru-6P => UDP-GlcNAc (M00909)
  UDP-MurNAc biosynthesis, Fru-6P => UDP-MurNAc (M00995)
